Isoquinoline alkaloid biosynthesis in Lactobacillus casei (strain ATCC 334)
Subsystem of Path2Models BMID000000141645, a genome-scale metabolic model of Lactobacillus casei (strain ATCC 334). It holds 2 reactions and 3 genes.
The model assigns no subsystems; reactions are grouped by the KEGG pathway of their KEGG reaction, so a group may be only a fragment of its pathway. Arrows are two-way because the pipeline did not curate directions.

- 2-oxoglutarate + L-tyrosine zwitterion ⇌ 3-(4-hydroxyphenyl)pyruvate + L-glutamate in the intracellular. L-tyrosine:2-oxoglutarate aminotransferase (EC 2.6.1.1, 2.6.1.5, 2.6.1.57, 2.6.1.9), encoded by LSEI_1426 or LSEI_1436 or LSEI_2157.
- H(+) + H2O + dioxygen + L-tyrosine zwitterion ⇌ H(+) + NH4(+) + 3-(4-hydroxyphenyl)pyruvate + hydrogen peroxide in the intracellular. L-Tyrosine:oxygen oxidoreductase (deaminating) (EC 1.4.3.2), encoded by LSEI_1426 or LSEI_1436 or LSEI_2157.